Tyrosine, Tryptophan, and Phenylalanine Metabolism in an organism or community that the file does not name
Subsystem of E. coli iJR904 (bioasp/meneco-pp), a genome-scale metabolic model of an organism or community that the file does not name. It holds 15 reactions.
The model file names no subsystems; reactions are grouped by the subsystem or pathway that their identifiers have in BiGG, VMH, KEGG or MetaCyc, so a group may be only a fragment of its pathway.

reaction | equation | compartment | EC | gene rule | PMID
3-deoxy-D-arabino-heptulosonate 7-phosphate synthetase | D-Erythrose 4-phosphate + H2O + Phosphoenolpyruvate -> Phosphate + 2-Dehydro-3-deoxy-D-arabino-heptonate 7-phosphate | cytosol | 2.5.1.54 | - | -
3-dehydroquinate synthase | 2-Dehydro-3-deoxy-D-arabino-heptonate 7-phosphate -> Phosphate + 3-Dehydroquinate | cytosol | 4.2.3.4 | - | -
Phenylalanine transaminase | 2-Oxoglutarate + phe-L <-> glu-L + Phenylpyruvate | cytosol | 2.6.1.1, 2.6.1.5, 2.6.1.57 | - | -
Shikimate kinase | ATP C10H12N5O13P3 + Shikimate -> ADP C10H12N5O10P2 + H+ + Shikimate 5-phosphate | cytosol | 2.7.1.71 | - | -
3-phosphoshikimate 1-carboxyvinyltransferase | Phosphoenolpyruvate + Shikimate 5-phosphate <-> Phosphate + 5-O-(1-Carboxyvinyl)-3-phosphoshikimate | cytosol | 2.5.1.19 | - | -
Chorismate synthase | 5-O-(1-Carboxyvinyl)-3-phosphoshikimate -> Phosphate + Chorismate | cytosol | 4.2.3.5 | - | -
Anthranilate synthase | Chorismate + gln-L -> Pyruvate + H+ + glu-L + Anthranilate | cytosol | 4.1.3.27 | - | -
Anthranilate phosphoribosyltransferase | Anthranilate + 5-Phospho-alpha-D-ribose 1-diphosphate -> N-(5-Phospho-D-ribosyl)anthranilate + Diphosphate | cytosol | 2.4.2.18 | - | -
Phosphoribosylanthranilate isomerase (irreversible) | N-(5-Phospho-D-ribosyl)anthranilate -> 1-(2-Carboxyphenylamino)-1-deoxy-D-ribulose 5-phosphate | cytosol | 5.3.1.24 | - | -
Tryptophanase (L-tryptophan) | H2O + trp-L <-> Pyruvate + Indole + Ammonium | cytosol | 4.1.99.1 | - | -
Chorismate mutase | Chorismate -> Prephenate | cytosol | 5.4.99.5 | - | -
Prephenate dehydrogenase | NAD+ + Prephenate -> CO2 + NADH + 3-(4-Hydroxyphenyl)pyruvate | cytosol | 1.3.1.12 | - | -
Prephenate dehydratase | H+ + Prephenate -> CO2 + Phenylpyruvate + H2O | cytosol | 4.2.1.51, 4.2.1.91 | - | -
Tryptophan synthase (indoleglycerol phosphate) | C'-(3-Indolyl)-glycerol 3-phosphate + ser-L -> trp-L + H2O + Glyceraldehyde 3-phosphate | cytosol | 4.2.1.20 | - | -
Tryptophan synthase (indoleglycerol phosphate) | C'-(3-Indolyl)-glycerol 3-phosphate -> Indole + Glyceraldehyde 3-phosphate | cytosol | 4.1.2.8, 4.2.1.20 | - | -